One subsystem of AGORA2 Salmonella enterica subsp enterica serovar Enteritidis str CDC 2010K 1594, a genome-scale metabolic model of Salmonella enterica subsp enterica serovar Enteritidis str CDC 2010K 1594, version 2.01: 13 reactions and 14 genes.

reaction | equation | compartment | EC | gene rule | PMID
4-amino-5-hydroxymethyl-2-methylpyrimidine synthetase | 5-amino-1-(5-phospho-D-ribosyl)imidazole + H2O => 4-Amino-5-hydroxymethyl-2-methylpyrimidine + glycolaldehyde + 0.5 O2 + phosphate | cytosol | - | SEEE1594_RS44690 | -
hydroxymethylpyrimidine kinase (ATP) | 4-Amino-5-hydroxymethyl-2-methylpyrimidine + ATP => 4-Amino-2-methyl-5-phosphomethylpyrimidine + ADP + H+ | cytosol | 2.7.1.49 | SEEE1594_RS37895 | -
phosphomethylpyrimidine kinase | 4-Amino-2-methyl-5-phosphomethylpyrimidine + ATP => 2-Methyl-4-amino-5-hydroxymethylpyrimidine diphosphate + ADP | cytosol | 2.7.4.7 | 882874.3.2930_18.peg | -
thiamine-phosphate diphosphorylase | 2-Methyl-4-amino-5-hydroxymethylpyrimidine diphosphate + 4-Methyl-5-(2-phosphoethyl)-thiazole + H+ => Diphosphate + Thiamin monophosphate | cytosol | 2.5.1.3 | SEEE1594_RS44685 | -
thiamine-phosphate kinase | ATP + Thiamin monophosphate => ADP + Thiamine diphosphate | cytosol | 2.7.4.16 | SEEE1594_RS28470 | -
Thiamine-phosphate diphosphorylase | 2-Methyl-4-amino-5-hydroxymethylpyrimidine diphosphate + 4-Methyl-5-[2-(phosphonooxy)ethyl]-1,3-thiazole-2-carboxylate + 2 H+ <=> CO2 + Diphosphate + Thiamin monophosphate | cytosol | - | 882874.3.4385_5.peg | -
4-amino-2-methyl-5-phosphomethylpyrimidine synthetase | 5-amino-1-(5-phospho-D-ribosyl)imidazole + H2O + NAD+ => 4-Amino-2-methyl-5-phosphomethylpyrimidine + 2 Formate + 3 H+ + NADH | cytosol | - | - | -
4-amino-2-methyl-5-phosphomethylpyrimidine synthetase | 5-amino-1-(5-phospho-D-ribosyl)imidazole + S-Adenosyl-L-methionine => 4-Amino-2-methyl-5-phosphomethylpyrimidine + carbon monoxide + 5-Deoxyadenosine + Formate + 2 H+ + L-methionine | cytosol | - | 882874.3.4386_16.peg | -
hydroxyethylthiazole kinase | 4-Methyl-5-(2-hydroxyethyl)-thiazole + ATP => 4-Methyl-5-(2-phosphoethyl)-thiazole + ADP + H+ | cytosol | 2.7.1.50 | SEEE1594_RS37890 | -
tRNA uracil 4-sulfurtransferase | Adenylyl-[ThiS protein] + S-sulfanylcysteine-[IscS protein] + NADPH <=> AMP + HS-[IscS protein] + NADP+ + Thiocarboxy-[ThiS protein] | cytosol | - | 882874.3.914_21.peg | -
Thiazole synthase | 1-deoxy-D-xylulose 5-phosphate + Iminoglycine + Thiocarboxy-[ThiS protein] <=> 2-[(2R,5Z)-2-Carboxy-4-methylthiazol-5(2H)-ylidene]ethyl phosphate + 2 H2O + H+ + [ThiS protein] | cytosol | - | 882874.3.4382.peg | -
thiazole phosphate synthesis | ATP + L-cysteine + 1-deoxy-D-xylulose 5-phosphate + L-tyrosine => 4-Hydroxy-benzyl alcohol + 4-Methyl-5-(2-phosphoethyl)-thiazole + L-alanine + AMP + CO2 + H2O + H+ + Diphosphate | cytosol | - | SEEE1594_RS44670 and unknown gene and SEEE1594_RS44680 and unknown genes and SEEE1594_RS44675 | -
thiamine kinase | ATP + Thiamin => ADP + H+ + Thiamin monophosphate | cytosol | 2.7.1.89 | SEEE1594_RS39160 | -

Subsystem: Thiamine metabolism